A KEGG organism pathway
Organism: Alteromonas stellipolaris LMG 21861 (Prokaryotes > Bacteria > other Gammaproteobacteria > Alteromonas)
Derived from the reference map by orthology, which does not show that the pathway is active here.

## Genes
AVL57_05855: UDP-phosphate alpha-N-acetylglucosaminyl 1-phosphate transferase [K02851; EC 2.7.8.33, 2.7.8.35]

The pathway described above: O-Antigen repeat unit biosynthesis - Alteromonas stellipolaris LMG 21861
KEGG pathway asq00542
Class: Metabolism > Glycan biosynthesis and metabolism

O-antigen is a repetitive glycan polymer synthesized as the most variable part in the lipopolysaccharide (LPS) biosynthesis (map00541). Structural diversity of O-antigen repeat units results from genetic diversity as summarized here for completely sequenced Escherichia coli genomes, many of which are for pathogenic strains.
